A KEGG organism pathway
Organism: Enterococcus dispar (Prokaryotes > Bacteria > Bacilli > Enterococcus)
The steps and any description are KEGG's general ones. This genome's genes are matched to them by orthology.

## Reaction sequence 1
1) alpha-D-Glucose => alpha-D-Glucose 6-phosphate. ATP + alpha-D-Glucose <=> ADP + alpha-D-Glucose 6-phosphate (R01786, EC 2.7.1.2). Catalysed by glucokinase: PML78_02395, PML78_03540.
2) alpha-D-Glucose 6-phosphate <=> D-Fructose 6-phosphate (R13199, EC 5.3.1.9). Catalysed by glucose-6-phosphate isomerase: PML78_12640.
3) D-Fructose 6-phosphate => D-Fructose 1,6-bisphosphate. ATP + D-Fructose 6-phosphate <=> ADP + D-Fructose 1,6-bisphosphate (R00756, EC 2.7.1.11). Catalysed by 6-phosphofructokinase 1: pfkA (PML78_12760).
4) D-Fructose 1,6-bisphosphate <=> Glycerone phosphate + D-Glyceraldehyde 3-phosphate (R01068, EC 4.1.2.13). Catalysed by fructose-bisphosphate aldolase, class II: PML78_04335.
5) Glycerone phosphate <=> D-Glyceraldehyde 3-phosphate. D-Glyceraldehyde 3-phosphate <=> Glycerone phosphate (R01015, EC 5.3.1.1). Catalysed by triosephosphate isomerase (TIM): tpiA (PML78_11735).
6) D-Glyceraldehyde 3-phosphate <=> 3-Phospho-D-glyceroyl phosphate. D-Glyceraldehyde 3-phosphate + Orthophosphate + NAD+ <=> 3-Phospho-D-glyceroyl phosphate + NADH + H+ (R01061, EC 1.2.1.12). Catalysed by glyceraldehyde 3-phosphate dehydrogenase (phosphorylating): gap (PML78_11725).
7) 3-Phospho-D-glyceroyl phosphate <=> 3-Phospho-D-glycerate. ATP + 3-Phospho-D-glycerate <=> ADP + 3-Phospho-D-glyceroyl phosphate (R01512, EC 2.7.2.3). Catalysed by phosphoglycerate kinase: PML78_11730.
8) 3-Phospho-D-glycerate <=> 2-Phospho-D-glycerate. 2-Phospho-D-glycerate <=> 3-Phospho-D-glycerate (R01518, EC 5.4.2.11). Catalysed by 2,3-bisphosphoglycerate-dependent phosphoglycerate mutase: PML78_01735, PML78_09050.
9) 2-Phospho-D-glycerate <=> Phosphoenolpyruvate. 2-Phospho-D-glycerate <=> Phosphoenolpyruvate + H2O (R00658, EC 4.2.1.11). Catalysed by enolase 1/2/3: eno (PML78_11740).
10) Phosphoenolpyruvate => Pyruvate. ATP + Pyruvate <=> ADP + Phosphoenolpyruvate (R00200, EC 2.7.1.40). Catalysed by pyruvate kinase: pyk (PML78_12765).

## Reaction sequence 2
1) beta-D-Glucose 6-phosphate => D-Glucono-1,5-lactone 6-phosphate. beta-D-Glucose 6-phosphate + NADP+ <=> D-Glucono-1,5-lactone 6-phosphate + NADPH + H+ (R02736, EC 1.1.1.363, 1.1.1.49). Catalysed by glucose-6-phosphate 1-dehydrogenase: zwf (PML78_03380). Alternatively: beta-D-Glucose 6-phosphate + NAD+ <=> D-Glucono-1,5-lactone 6-phosphate + NADH + H+ (R10907, EC 1.1.1.363). Catalysed by glucose-6-phosphate 1-dehydrogenase: zwf.
2) D-Glucono-1,5-lactone 6-phosphate => 6-Phospho-D-gluconate. D-Glucono-1,5-lactone 6-phosphate + H2O <=> 6-Phospho-D-gluconate (R02035, EC 3.1.1.31). Catalysed by 6-phosphogluconolactonase: PML78_05625.
3) 6-Phospho-D-gluconate => D-Ribulose 5-phosphate. 6-Phospho-D-gluconate + NADP+ <=> D-Ribulose 5-phosphate + CO2 + NADPH + H+ (R01528, EC 1.1.1.44). Catalysed by 6-phosphogluconate dehydrogenase: gnd (PML78_03940), gndA (PML78_12780). Alternatively: 6-Phospho-D-gluconate + NAD+ <=> D-Ribulose 5-phosphate + CO2 + NADH + H+ (R10221, EC 1.1.1.343). Catalysed by 6-phosphogluconate dehydrogenase: gnd, gndA.

## Reaction sequence 3
1) D-Ribulose 5-phosphate + Formaldehyde <=> D-arabino-Hex-3-ulose 6-phosphate (R05338, EC 4.1.2.43). Catalysed by 3-hexulose-6-phosphate synthase: PML78_03975.
2) D-arabino-Hex-3-ulose 6-phosphate <=> D-Fructose 6-phosphate (R05339, EC 5.3.1.27). Catalysed by 6-phospho-3-hexuloisomerase: PML78_03970.
3) D-Fructose 6-phosphate => D-Fructose 1,6-bisphosphate. Reaction R00756 (pfkA), as in step 3 of reaction sequence 1.
4) D-Fructose 1,6-bisphosphate <=> D-Glyceraldehyde 3-phosphate. Reaction R01068 (PML78_04335), as in step 4 of reaction sequence 1.

## Reaction sequence 4
1) Oxaloacetate + Acetyl-CoA <=> Citrate. Citrate + CoA <=> Acetyl-CoA + H2O + Oxaloacetate (R00351, EC 2.3.3.5). Catalysed by 2-methylcitrate synthase: PML78_03200.
2) Citrate => Isocitrate. Citrate <=> cis-Aconitate + H2O (R01325, EC 4.2.1.3). Catalysed by aconitate hydratase A / 2-methylisocitrate dehydratase: acnA (PML78_03205). Then: Isocitrate <=> cis-Aconitate + H2O (R01900, EC 4.2.1.3). Catalysed by aconitate hydratase A / 2-methylisocitrate dehydratase: acnA. Alternatively: Citrate <=> Isocitrate (R01324, EC 4.2.1.3). Catalysed by aconitate hydratase A / 2-methylisocitrate dehydratase: acnA.
3) Isocitrate => 2-Oxoglutarate. Isocitrate + NADP+ <=> Oxalosuccinate + NADPH + H+ (R01899, EC 1.1.1.42). Catalysed by isocitrate dehydrogenase: icd (PML78_03210). Then: Oxalosuccinate <=> 2-Oxoglutarate + CO2 (R00268, EC 1.1.1.42). Catalysed by isocitrate dehydrogenase: icd. Alternatively: Isocitrate + NADP+ <=> 2-Oxoglutarate + CO2 + NADPH + H+ (R00267, EC 1.1.1.42). Catalysed by isocitrate dehydrogenase: icd.

## Reaction sequence 5
1) Pyruvate + Thiamin diphosphate => 2-(alpha-Hydroxyethyl)thiamine diphosphate. Pyruvate + Thiamin diphosphate <=> 2-(alpha-Hydroxyethyl)thiamine diphosphate + CO2 (R00014, EC 1.2.4.1). Catalysed by pyruvate dehydrogenase E1 component subunit alpha: pdhA (PML78_00080); pyruvate dehydrogenase E1 component subunit beta: PML78_00085.
2) 2-(alpha-Hydroxyethyl)thiamine diphosphate + Enzyme N6-(lipoyl)lysine <=> [Dihydrolipoyllysine-residue acetyltransferase] S-acetyldihydrolipoyllysine + Thiamin diphosphate (R03270, EC 1.2.4.1). Catalysed by pyruvate dehydrogenase E1 component subunit alpha: pdhA; pyruvate dehydrogenase E1 component subunit beta: PML78_00085.
3) [Dihydrolipoyllysine-residue acetyltransferase] S-acetyldihydrolipoyllysine => Acetyl-CoA + Enzyme N6-(dihydrolipoyl)lysine. Acetyl-CoA + Enzyme N6-(dihydrolipoyl)lysine <=> CoA + [Dihydrolipoyllysine-residue acetyltransferase] S-acetyldihydrolipoyllysine (R02569, EC 2.3.1.12). Catalysed by pyruvate dehydrogenase E2 component (dihydrolipoyllysine-residue acetyltransferase): PML78_00090.
  Alternative to steps 1-3: Pyruvate => Acetyl-CoA. Pyruvate + CoA + NAD+ <=> Acetyl-CoA + CO2 + NADH + H+ (R00209, EC 1.2.1.104). Catalysed by pyruvate dehydrogenase E1 component subunit alpha: pdhA; pyruvate dehydrogenase E1 component subunit beta: PML78_00085; dihydrolipoyl dehydrogenase: lpdA (PML78_00095); pyruvate dehydrogenase E2 component (dihydrolipoyllysine-residue acetyltransferase): PML78_00090. Alternatively: 2 Reduced ferredoxin + Acetyl-CoA + CO2 + 2 H+ <=> 2 Oxidized ferredoxin + Pyruvate + CoA (R01196, EC 1.2.7.1). Catalysed by pyruvate-ferredoxin/flavodoxin oxidoreductase: nifJ (PML78_01785). Alternatively: Pyruvate + CoA + Oxidized flavodoxin <=> Acetyl-CoA + CO2 + Reduced flavodoxin (R10866, EC 1.2.8.1). Catalysed by pyruvate-ferredoxin/flavodoxin oxidoreductase: nifJ.
4) Enzyme N6-(dihydrolipoyl)lysine => Enzyme N6-(lipoyl)lysine. Enzyme N6-(dihydrolipoyl)lysine + NAD+ <=> Enzyme N6-(lipoyl)lysine + NADH + H+ (R07618, EC 1.8.1.4). Catalysed by dihydrolipoyl dehydrogenase: lpdA.

## Reaction sequence 6
1) L-Serine => O-Acetyl-L-serine. L-Serine + Acetyl-CoA <=> O-Acetyl-L-serine + CoA (R00586, EC 2.3.1.30). Catalysed by serine O-acetyltransferase: cysE (PML78_07065).
2) O-Acetyl-L-serine + Hydrogen sulfide => L-Cysteine. O-Acetyl-L-serine + Hydrogen sulfide <=> L-Cysteine + Acetate (R00897, EC 2.5.1.47). Catalysed by cysteine synthase: PML78_10300.

## Reaction sequence 7
1) Acetyl-CoA <=> Acetyl phosphate. Acetyl-CoA + Orthophosphate <=> CoA + Acetyl phosphate (R00230, EC 2.3.1.8). Catalysed by phosphate acetyltransferase: pta (PML78_11195).
2) Acetyl phosphate <=> Acetate. ATP + Acetate <=> ADP + Acetyl phosphate (R00315, EC 2.7.2.1). Catalysed by acetate kinase: PML78_06100.

## Reaction sequence 8 (genes listed for only part of it)
1) beta-D-Glucose 6-phosphate => D-Glucono-1,5-lactone 6-phosphate. Reaction R02736 (zwf), as in step 1 of reaction sequence 2. Alternatively: Reaction R10907 (zwf), as in step 1 of reaction sequence 2.
2) D-Glucono-1,5-lactone 6-phosphate => 6-Phospho-D-gluconate. Reaction R02035 (PML78_05625), as in step 2 of reaction sequence 2.
3) 6-Phospho-D-gluconate => D-Ribulose 5-phosphate. Reaction R01528 (gnd, gndA), as in step 3 of reaction sequence 2. Alternatively: Reaction R10221 (gnd, gndA), as in step 3 of reaction sequence 2.
4) D-Ribulose 5-phosphate <=> D-Xylulose 5-phosphate (R01529, EC 5.1.3.1). Catalysed by ribulose-phosphate 3-epimerase: rpe (PML78_06595).
5) From the product of step 3: D-Ribulose 5-phosphate <=> D-Ribose 5-phosphate. D-Ribose 5-phosphate <=> D-Ribulose 5-phosphate (R01056, EC 5.3.1.6). Catalysed by ribose 5-phosphate isomerase A: rpiA (PML78_09060).
6) D-Ribose 5-phosphate + D-Xylulose 5-phosphate <=> Sedoheptulose 7-phosphate + D-Glyceraldehyde 3-phosphate. Sedoheptulose 7-phosphate + D-Glyceraldehyde 3-phosphate <=> D-Ribose 5-phosphate + D-Xylulose 5-phosphate (R01641, EC 2.2.1.1). Catalysed by transketolase: tkt (PML78_00985).
7) Sedoheptulose 7-phosphate + D-Glyceraldehyde 3-phosphate <=> D-Erythrose 4-phosphate + D-Fructose 6-phosphate. Reaction R08575. No gene is listed for this step.
8) D-Erythrose 4-phosphate + D-Xylulose 5-phosphate <=> D-Fructose 6-phosphate + D-Glyceraldehyde 3-phosphate. D-Fructose 6-phosphate + D-Glyceraldehyde 3-phosphate <=> D-Erythrose 4-phosphate + D-Xylulose 5-phosphate (R01067, EC 2.2.1.1). Catalysed by transketolase: tkt.
9) D-Fructose 6-phosphate <=> alpha-D-Glucose 6-phosphate. Reaction R13199 (PML78_12640), as in step 2 of reaction sequence 1.
10) alpha-D-Glucose 6-phosphate <=> beta-D-Glucose 6-phosphate (R02739, EC 5.3.1.9). Catalysed by glucose-6-phosphate isomerase: PML78_12640.

## Reaction sequence 9 (genes listed for only part of it)
1) D-Gluconic acid => 2-Dehydro-3-deoxy-D-gluconate. Reaction R01538. No gene is listed for this step.
2) 2-Dehydro-3-deoxy-D-gluconate => 2-Dehydro-3-deoxy-6-phospho-D-gluconate. ATP + 2-Dehydro-3-deoxy-D-gluconate <=> ADP + 2-Dehydro-3-deoxy-6-phospho-D-gluconate (R01541, EC 2.7.1.45). Catalysed by 2-dehydro-3-deoxygluconokinase: PML78_03980.
3) 2-Dehydro-3-deoxy-6-phospho-D-gluconate <=> D-Glyceraldehyde 3-phosphate + Pyruvate (R05605, EC 4.1.2.14). Catalysed by 2-dehydro-3-deoxyphosphogluconate aldolase / (4S)-4-hydroxy-2-oxoglutarate aldolase: PML78_03965, PML78_06865.
4) D-Glyceraldehyde 3-phosphate <=> 3-Phospho-D-glyceroyl phosphate. Reaction R01061 (gap), as in step 6 of reaction sequence 1.
5) 3-Phospho-D-glyceroyl phosphate <=> 3-Phospho-D-glycerate. Reaction R01512 (PML78_11730), as in step 7 of reaction sequence 1.

## Reaction sequence 10 (genes listed for only part of it)
1) 3-Phospho-D-glycerate => 3-Phosphonooxypyruvate. 3-Phospho-D-glycerate + NAD+ <=> 3-Phosphonooxypyruvate + NADH + H+ (R01513, EC 1.1.1.95). Catalysed by D-3-phosphoglycerate dehydrogenase / 2-oxoglutarate reductase: PML78_05060.
2) 3-Phosphonooxypyruvate => O-Phospho-L-serine. O-Phospho-L-serine + 2-Oxoglutarate <=> 3-Phosphonooxypyruvate + L-Glutamate (R04173, EC 2.6.1.52). Catalysed by phosphoserine aminotransferase: serC (PML78_05055).
3) O-Phospho-L-serine => L-Serine. Reaction R00582. No gene is listed for this step.

## Further reactions
  Acetyl-CoA => Malonyl-CoA. ATP + Acetyl-CoA + HCO3- <=> ADP + Orthophosphate + Malonyl-CoA (R00742, EC 6.4.1.2). Catalysed by acetyl-CoA carboxylase, biotin carboxylase subunit: PML78_02060; acetyl-CoA carboxylase carboxyl transferase subunit alpha: PML78_02050; acetyl-CoA carboxylase carboxyl transferase subunit beta: accD (PML78_02055); acetyl-CoA carboxylase biotin carboxyl carrier protein: accB (PML78_02070).
  D-Erythrose 4-phosphate + Glycerone phosphate => Sedoheptulose 1,7-bisphosphate. Sedoheptulose 1,7-bisphosphate <=> Glycerone phosphate + D-Erythrose 4-phosphate (R01829, EC 4.1.2.13). Catalysed by fructose-bisphosphate aldolase, class II: PML78_04335.
  Pyruvate => Phosphoenolpyruvate. ATP + Pyruvate + Orthophosphate <=> AMP + Phosphoenolpyruvate + Diphosphate (R00206, EC 2.7.9.1). Catalysed by pyruvate, orthophosphate dikinase: ppdK (PML78_12210).
  Pyruvate => Oxaloacetate. ATP + Pyruvate + HCO3- <=> ADP + Orthophosphate + Oxaloacetate (R00344, EC 6.4.1.1). Catalysed by pyruvate carboxylase: PML78_00125.
  Glycine => L-Serine. 5,10-Methylenetetrahydrofolate + Glycine + H2O <=> Tetrahydrofolate + L-Serine (R00945, EC 2.1.2.1). Catalysed by glycine hydroxymethyltransferase: PML78_05430.
  Glycine => Ammonia. Glycine + Tetrahydrofolate + NAD+ <=> 5,10-Methylenetetrahydrofolate + Ammonia + CO2 + NADH + H+ (R01221, EC 1.4.1.27). Catalysed by dihydrolipoyl dehydrogenase: lpdA; glycine cleavage system H protein: PML78_05390.
  Formate + Tetrahydrofolate => 10-Formyltetrahydrofolate. Tetrahydrofolate + Formate + ATP <=> ADP + Orthophosphate + 10-Formyltetrahydrofolate (R00943, EC 6.3.4.3). Catalysed by formate--tetrahydrofolate ligase: PML78_03020.
  10-Formyltetrahydrofolate => 5,10-Methenyltetrahydrofolate. 5,10-Methenyltetrahydrofolate + H2O <=> 10-Formyltetrahydrofolate + H+ (R01655, EC 3.5.4.9). Catalysed by methylenetetrahydrofolate dehydrogenase (NADP+) / methenyltetrahydrofolate cyclohydrolase: PML78_03520.
  5,10-Methenyltetrahydrofolate => 5,10-Methylenetetrahydrofolate. 5,10-Methylenetetrahydrofolate + NADP+ <=> 5,10-Methenyltetrahydrofolate + NADPH (R01220, EC 1.5.1.5). Catalysed by methylenetetrahydrofolate dehydrogenase (NADP+) / methenyltetrahydrofolate cyclohydrolase: PML78_03520.
  Oxaloacetate => Phosphoenolpyruvate. ATP + Oxaloacetate <=> ADP + Phosphoenolpyruvate + CO2 (R00341, EC 4.1.1.49). Catalysed by phosphoenolpyruvate carboxykinase (ATP): PML78_05915.
  Dihydrolipoylprotein => Lipoylprotein. Dihydrolipoylprotein + NAD+ <=> Lipoylprotein + NADH + H+ (R03815, EC 1.8.1.4). Catalysed by dihydrolipoyl dehydrogenase: lpdA.
  D-Ribose 5-phosphate <=> 5-Phospho-alpha-D-ribose 1-diphosphate. ATP + D-Ribose 5-phosphate <=> AMP + 5-Phospho-alpha-D-ribose 1-diphosphate (R01049, EC 2.7.6.1). Catalysed by ribose-phosphate pyrophosphokinase: PML78_05825, PML78_06730.
  (Z)-But-2-ene-1,2,3-tricarboxylate <=> (2S,3R)-3-Hydroxybutane-1,2,3-tricarboxylate. (2S,3R)-3-Hydroxybutane-1,2,3-tricarboxylate <=> (Z)-But-2-ene-1,2,3-tricarboxylate + H2O (R04425, EC 4.2.1.99). Catalysed by aconitate hydratase A / 2-methylisocitrate dehydratase: acnA.
  2-Oxoglutarate => Succinyl-CoA. 2-Oxoglutarate + CoA + NAD+ <=> Succinyl-CoA + CO2 + NADH + H+ (R08549, EC 1.2.1.105). Catalysed by dihydrolipoyl dehydrogenase: lpdA.
  alpha-D-Glucose 6-phosphate <=> beta-D-Fructose 6-phosphate (R02740, EC 5.3.1.9). Catalysed by glucose-6-phosphate isomerase: PML78_12640.
  L-Serine => Ammonia + Pyruvate. L-Serine <=> Pyruvate + Ammonia (R00220, EC 4.3.1.17, 4.3.1.19). Catalysed by L-serine dehydratase: sdaAA (PML78_10925), sdaAB (PML78_10930); threonine dehydratase: ilvA (PML78_02495), PML78_03830.
  Ammonia => Carbamoyl phosphate. ATP + Ammonia + HCO3- <=> ADP + Carbamoyl phosphate + H2O (R00150, EC 2.7.2.2). Catalysed by carbamate kinase: arcC (PML78_02300), arcC (PML78_03845).
  D-Gluconic acid => 6-Phospho-D-gluconate. ATP + D-Gluconic acid <=> ADP + 6-Phospho-D-gluconate (R01737, EC 2.7.1.12). Catalysed by gluconokinase: PML78_03935.

This pathway is Carbon metabolism - Enterococcus dispar.
KEGG pathway eds01200
Class: Pathway map

## Modules complete in this genome
  Cysteine biosynthesis, serine => cysteine (M00021)
  Formaldehyde assimilation, ribulose monophosphate pathway (M00345)
  Citrate cycle, first carbon oxidation, oxaloacetate => 2-oxoglutarate (M00010)
  Glycolysis, core module involving three-carbon compounds (M00002)
  PRPP biosynthesis, ribose-5P => PRPP (M00005)
  Pentose phosphate pathway, oxidative phase, glucose-6P => ribulose-5P (M00006)
  Glycolysis (Embden-Meyerhof pathway), glucose => pyruvate (M00001)
  Phosphate acetyltransferase-acetate kinase pathway, acetyl-CoA => acetate (M00579)
  Pentose phosphate pathway, archaea, fructose-6P => ribose-5P (M00580)
  Pyruvate oxidation, pyruvate => acetyl-CoA (M00307)
